Microbial metabolism in diverse environments - Azospira inquinata (part 2 of 2)
KEGG pathway aiq01120
Organism: Azospira inquinata (Prokaryotes > Bacteria > Betaproteobacteria > Azospira)
Projected from a reference pathway through KEGG orthologs, so not all of it need apply to this organism.
Only part of this genome's gene assignments is listed here.

## Further reactions
(S)-3-Hydroxybutanoyl-CoA <=> Acetoacetyl-CoA. (S)-3-Hydroxybutanoyl-CoA + NADP+ <=> Acetoacetyl-CoA + NADPH + H+ (R01976, EC 1.1.1.157). Catalysed by 3-hydroxybutyryl-CoA dehydrogenase: Azoinq_01390.
Oxaloacetate <=> Phosphoenolpyruvate. GTP + Oxaloacetate <=> GDP + Phosphoenolpyruvate + CO2 (R00431, EC 4.1.1.32). Catalysed by phosphoenolpyruvate carboxykinase (GTP): Azoinq_10515.
Oxaloacetate <=> Phosphoenolpyruvate. ITP + Oxaloacetate <=> IDP + Phosphoenolpyruvate + CO2 (R00726, EC 4.1.1.32). Catalysed by phosphoenolpyruvate carboxykinase (GTP): Azoinq_10515.
L-Glutamate <=> L-Glutamine. 2 L-Glutamate + NADP+ <=> L-Glutamine + 2-Oxoglutarate + NADPH + H+ (R00114, EC 1.4.1.13). Catalysed by glutamate synthase (NADPH) large chain: gltB; glutamate synthase (NADPH) small chain: Azoinq_05525.
2-Oxoglutarate <=> Succinyl-CoA. 2-Oxoglutarate + CoA + NAD+ <=> Succinyl-CoA + CO2 + NADH + H+ (R08549, EC 1.2.1.105). Catalysed by 2-oxoglutarate dehydrogenase E1 component: Azoinq_13555; dihydrolipoyl dehydrogenase: lpdA; 2-oxoglutarate dehydrogenase E2 component (dihydrolipoamide succinyltransferase): odhB (Azoinq_13560).
L-Glutamate <=> L-Glutamyl-tRNA(Glu). tRNA(Glu) + L-Glutamate + ATP <=> L-Glutamyl-tRNA(Glu) + Diphosphate + AMP (R05578, EC 6.1.1.17). Catalysed by glutamyl-tRNA synthetase: Azoinq_13170.
L-Glutamyl-tRNA(Glu) <=> (S)-4-Amino-5-oxopentanoate. L-Glutamyl-tRNA(Glu) + NADPH + H+ <=> (S)-4-Amino-5-oxopentanoate + tRNA(Glu) + NADP+ (R04109, EC 1.2.1.70). Catalysed by glutamyl-tRNA reductase: Azoinq_10055.
(S)-4-Amino-5-oxopentanoate <=> 5-Aminolevulinate. 5-Aminolevulinate <=> (S)-4-Amino-5-oxopentanoate (R02272, EC 5.4.3.8). Catalysed by glutamate-1-semialdehyde 2,1-aminomutase: hemL (Azoinq_05895).
5-Aminolevulinate <=> Porphobilinogen. 2 5-Aminolevulinate <=> Porphobilinogen + 2 H2O (R00036, EC 4.2.1.24). Catalysed by porphobilinogen synthase: hemB (Azoinq_04665).
Porphobilinogen <=> Hydroxymethylbilane. 4 Porphobilinogen + H2O <=> Hydroxymethylbilane + 4 Ammonia (R00084, EC 2.5.1.61). Catalysed by hydroxymethylbilane synthase: hemC (Azoinq_10135).
Hydroxymethylbilane <=> Uroporphyrinogen III. Hydroxymethylbilane <=> Uroporphyrinogen III + H2O (R03165, EC 4.2.1.75). Catalysed by uroporphyrinogen-III synthase: Azoinq_10140.
Uroporphyrinogen III <=> Precorrin 2. 2 S-Adenosyl-L-methionine + Uroporphyrinogen III <=> 2 S-Adenosyl-L-homocysteine + Precorrin 2 (R03194, EC 2.1.1.107). Catalysed by uroporphyrin-III C-methyltransferase: cobA (Azoinq_02180), cobA (Azoinq_04075), cobA (Azoinq_14050); uroporphyrin-III C-methyltransferase: Azoinq_10145.
Isocitrate <=> Glyoxylate. Isocitrate <=> Succinate + Glyoxylate (R00479, EC 4.1.3.1). Catalysed by isocitrate/methylisocitrate lyase: aceA (Azoinq_03285).
D-Fructose 6-phosphate <=> D-Erythrose 4-phosphate. D-Fructose 6-phosphate + Orthophosphate <=> Acetyl phosphate + D-Erythrose 4-phosphate + H2O (R00761, EC 4.1.2.22). Catalysed by xylulose-5-phosphate/fructose-6-phosphate phosphoketolase: Azoinq_08670.
D-Fructose 6-phosphate <=> D-Fructose 1,6-bisphosphate. Diphosphate + D-Fructose 6-phosphate <=> Orthophosphate + D-Fructose 1,6-bisphosphate (R00764, EC 2.7.1.90). Catalysed by ATP-dependent phosphofructokinase / diphosphate-dependent phosphofructokinase: Azoinq_11530.
D-Ribose 5-phosphate <=> 5-Phospho-alpha-D-ribose 1-diphosphate. ATP + D-Ribose 5-phosphate <=> AMP + 5-Phospho-alpha-D-ribose 1-diphosphate (R01049, EC 2.7.6.1). Catalysed by ribose-phosphate pyrophosphokinase: Azoinq_09090.
D-Lysine <=> 6-Amino-2-oxohexanoate. D-Lysine + 2-Oxo acid <=> 6-Amino-2-oxohexanoate + D-Amino acid (R02851, EC 2.6.1.21). Catalysed by D-alanine transaminase: Azoinq_06350.
L-Serine <=> O-Acetyl-L-serine. L-Serine + Acetyl-CoA <=> O-Acetyl-L-serine + CoA (R00586, EC 2.3.1.30). Catalysed by serine O-acetyltransferase: cysE (Azoinq_14735).
Hydrogen sulfide + O-Acetyl-L-serine <=> Acetate + L-Cysteine. O-Acetyl-L-serine + Hydrogen sulfide <=> L-Cysteine + Acetate (R00897, EC 2.5.1.47). Catalysed by cysteine synthase: cysK (Azoinq_01375).
L-Serine <=> 5,10-Methylenetetrahydromethanopterin. L-Serine + 5,6,7,8-Tetrahydromethanopterin <=> 5,10-Methylenetetrahydromethanopterin + Glycine + H2O (R09099, EC 2.1.2.1). Catalysed by glycine hydroxymethyltransferase: Azoinq_04855.
2-Phospho-D-glycerate <=> 3-Phospho-D-glycerate (R01518, EC 5.4.2.11, 5.4.2.12). Catalysed by 2,3-bisphosphoglycerate-independent phosphoglycerate mutase: Azoinq_13850; 2,3-bisphosphoglycerate-dependent phosphoglycerate mutase: Azoinq_04860.
alpha-D-Glucose 6-phosphate <=> beta-D-Fructose 6-phosphate (R02740, EC 5.3.1.9). Catalysed by glucose-6-phosphate isomerase: pgi.
3-Fumarylpyruvate <=> Fumarate + Pyruvate. 3-Fumarylpyruvate + H2O <=> Fumarate + Pyruvate (R01085, EC 3.7.1.20). Catalysed by fumarylpyruvate hydrolase: Azoinq_03465.
4-Hydroxybenzoate <=> Phenol. 4-Hydroxybenzoate <=> Phenol + CO2 (R01238, EC 4.1.1.61). Catalysed by flavin prenyltransferase: Azoinq_07765.
Methylamine <=> N-Methyl-L-glutamate. Methylamine + L-Glutamate <=> Ammonia + N-Methyl-L-glutamate (R01586, EC 2.1.1.21). Catalysed by methylamine---glutamate N-methyltransferase subunit A: Azoinq_06650; methylamine---glutamate N-methyltransferase subunit B: Azoinq_06645; methylamine---glutamate N-methyltransferase subunit C: Azoinq_06640.
L-Aspartate 4-semialdehyde <=> (2S,4S)-4-Hydroxy-2,3,4,5-tetrahydrodipicolinate. L-Aspartate 4-semialdehyde + Pyruvate <=> (2S,4S)-4-Hydroxy-2,3,4,5-tetrahydrodipicolinate + H2O (R10147, EC 4.3.3.7). Catalysed by 4-hydroxy-tetrahydrodipicolinate synthase: Azoinq_12525.
3-Hydroxypimeloyl-CoA <=> 3-Oxopimeloyl-CoA. 3-Hydroxypimeloyl-CoA + NAD+ <=> 3-Oxopimeloyl-CoA + NADH + H+ (R05305, EC 1.1.1.35). Catalysed by 3-hydroxyacyl-CoA dehydrogenase / enoyl-CoA hydratase / 3-hydroxybutyryl-CoA epimerase: Azoinq_05140; 3-hydroxyacyl-CoA dehydrogenase: Azoinq_05125.
3-Oxopimeloyl-CoA <=> Glutaryl-CoA. 3-Oxopimeloyl-CoA + CoA <=> Glutaryl-CoA + Acetyl-CoA (R05586, EC 2.3.1.16). Catalysed by acetyl-CoA acyltransferase: Azoinq_05120.
Xanthine <=> Urate. Xanthine + NAD+ + H2O <=> Urate + NADH + H+ (R02103, EC 1.17.1.4). Catalysed by xanthine dehydrogenase small subunit: xdhA (Azoinq_13060); xanthine dehydrogenase large subunit: xdhB (Azoinq_13055).
5-Hydroxyisourate <=> 5-Hydroxy-2-oxo-4-ureido-2,5-dihydro-1H-imidazole-5-carboxylate. 5-Hydroxyisourate + H2O <=> 5-Hydroxy-2-oxo-4-ureido-2,5-dihydro-1H-imidazole-5-carboxylate (R06601, EC 3.5.2.17). Catalysed by 5-hydroxyisourate hydrolase: uraH (Azoinq_13085).
(S)-Allantoin <=> Allantoate. (S)-Allantoin + H2O <=> Allantoate (R02425, EC 3.5.2.5). Catalysed by allantoinase: puuE (Azoinq_13095).
Allantoate <=> (S)-Ureidoglycolate + Urea. Allantoate + H2O <=> (S)-Ureidoglycolate + Urea (R02422, EC 3.5.3.4). Catalysed by allantoicase: alc (Azoinq_13100).
Urea <=> HCO3- + Ammonia. Urea + 2 H2O <=> HCO3- + 2 Ammonia (R13420, EC 3.5.1.5). Catalysed by urease subunit alpha: ureC (Azoinq_08315), ureC (Azoinq_12995); urease subunit beta: ureB (Azoinq_08320), Azoinq_13000; urease subunit gamma: ureA (Azoinq_08325), ureA (Azoinq_13005).
Ammonia <=> L-Glutamine. ATP + L-Glutamate + Ammonia <=> ADP + Orthophosphate + L-Glutamine (R00253, EC 6.3.1.2). Catalysed by glutamine synthetase: glnT (Azoinq_06655), glnA (Azoinq_09145).
Acrylic acid <=> Propenoyl-CoA. Acetyl-CoA + Acrylic acid <=> Acetate + Propenoyl-CoA (R05509, EC 2.8.3.12). Catalysed by glutaconate CoA-transferase, subunit A: Azoinq_02020; glutaconate CoA-transferase, subunit B: Azoinq_02025.
O-Succinyl-L-homoserine + Hydrogen sulfide <=> L-Homocysteine + Succinate (R01288, EC 2.5.1.-). Catalysed by O-succinylhomoserine sulfhydrylase: Azoinq_11910.
Hydrogen sulfide <=> Polysulfide. n Hydrogen sulfide + n Quinone <=> Polysulfide + n Hydroquinone (R10152, EC 1.8.5.4). Catalysed by sulfide:quinone oxidoreductase: Azoinq_10575.
Nitrogen <=> Ammonia. 16 ATP + Nitrogen + 8 Reduced ferredoxin + 8 H+ + 16 H2O <=> 16 Orthophosphate + 16 ADP + 8 Oxidized ferredoxin + 2 Ammonia + Hydrogen (R05185, EC 1.18.6.1). Catalysed by nitrogenase delta subunit: anfG; nitrogenase molybdenum-iron protein alpha chain: anfD, nifD; nitrogenase iron protein NifH: nifH, Azoinq_01255; nitrogenase molybdenum-iron protein beta chain: anfK, nifK.
Thiosulfate <=> Sulfite. Thiosulfate + Cyanide ion <=> Sulfite + Thiocyanate (R01931, EC 2.8.1.1). Catalysed by thiosulfate/3-mercaptopyruvate sulfurtransferase: Azoinq_03070.
D-Glucose 1-phosphate <=> UDP-glucose. UTP + D-Glucose 1-phosphate <=> Diphosphate + UDP-glucose (R00289, EC 2.7.7.9). Catalysed by UTP--glucose-1-phosphate uridylyltransferase: galU (Azoinq_00245).
UDP-glucose <=> UDP-glucuronate. UDP-glucose + H2O + 2 NAD+ <=> UDP-glucuronate + 2 NADH + 2 H+ (R00286, EC 1.1.1.22). Catalysed by UDPglucose 6-dehydrogenase: Azoinq_13290.
O-Phospho-L-serine <=> L-Serine. O-Phospho-L-serine + H2O <=> L-Serine + Orthophosphate (R00582, EC 3.1.3.3). Catalysed by phosphoserine phosphatase: serB (Azoinq_14675); phosphoserine / homoserine phosphotransferase: thrH (Azoinq_06575).
Ethanol <=> Acetaldehyde. Ethanol + NAD+ <=> Acetaldehyde + NADH + H+ (R00754, EC 1.1.1.1). Catalysed by alcohol dehydrogenase, propanol-preferring: Azoinq_01180; alcohol dehydrogenase: yiaY (Azoinq_10320).
D-Fructose 1-phosphate <=> Glycerone phosphate. D-Fructose 1-phosphate <=> Glycerone phosphate + D-Glyceraldehyde (R02568, EC 4.1.2.13). Catalysed by fructose-bisphosphate aldolase, class II: Azoinq_03845.
D-Glucose 1-phosphate <=> alpha-D-Glucose 6-phosphate (R00959, EC 5.4.2.2). Catalysed by phosphomannomutase / phosphoglucomutase: Azoinq_02730.
Butanoyl-CoA <=> Crotonoyl-CoA. Butanoyl-CoA + FAD <=> FADH2 + Crotonoyl-CoA (R01175, EC 1.3.8.1). Catalysed by butyryl-CoA dehydrogenase: Azoinq_02310.
Benzoyl phosphate <=> Benzoate. Benzoyl phosphate + H2O <=> Benzoate + Orthophosphate (R01421, EC 3.6.1.7). Catalysed by acylphosphatase: Azoinq_04925.
L-Homoserine <=> O-Phospho-L-homoserine. ATP + L-Homoserine <=> ADP + O-Phospho-L-homoserine (R01771, EC 2.7.1.39). Catalysed by phosphoserine / homoserine phosphotransferase: thrH; homoserine kinase type II: Azoinq_08845.
O-Phospho-L-homoserine <=> L-Threonine. O-Phospho-L-homoserine + H2O <=> L-Threonine + Orthophosphate (R01466, EC 4.2.3.1). Catalysed by threonine synthase: Azoinq_01785.
L-Homoserine <=> L-Aspartate 4-semialdehyde. L-Homoserine + NAD+ <=> L-Aspartate 4-semialdehyde + NADH + H+ (R01773, EC 1.1.1.3). Catalysed by homoserine dehydrogenase: Azoinq_01790.
L-Homoserine <=> L-Aspartate 4-semialdehyde. L-Homoserine + NADP+ <=> L-Aspartate 4-semialdehyde + NADPH + H+ (R01775, EC 1.1.1.3). Catalysed by homoserine dehydrogenase: Azoinq_01790.
L-Homoserine <=> O-Succinyl-L-homoserine. Succinyl-CoA + L-Homoserine <=> CoA + O-Succinyl-L-homoserine (R01777, EC 2.3.1.46). Catalysed by homoserine O-acetyltransferase/O-succinyltransferase: Azoinq_06505.
(S)-Lactate <=> Pyruvate. (S)-Lactate + NAD+ <=> Pyruvate + NADH + H+ (R00703, EC 1.1.1.27). Catalysed by L-lactate dehydrogenase: Azoinq_02795.
N-Succinyl-LL-2,6-diaminoheptanedioate <=> LL-2,6-Diaminoheptanedioate. N-Succinyl-LL-2,6-diaminoheptanedioate + H2O <=> Succinate + LL-2,6-Diaminoheptanedioate (R02734, EC 3.5.1.18). Catalysed by succinyl-diaminopimelate desuccinylase: dapE (Azoinq_00290).
LL-2,6-Diaminoheptanedioate <=> meso-2,6-Diaminoheptanedioate (R02735, EC 5.1.1.7). Catalysed by diaminopimelate epimerase: dapF (Azoinq_05655).
meso-2,6-Diaminoheptanedioate <=> L-Lysine. meso-2,6-Diaminoheptanedioate <=> L-Lysine + CO2 (R00451, EC 4.1.1.20). Catalysed by diaminopimelate decarboxylase: lysA (Azoinq_05595).
L-Fuculose 1-phosphate <=> (S)-Lactaldehyde + Glycerone phosphate. L-Fuculose 1-phosphate <=> Glycerone phosphate + (S)-Lactaldehyde (R02262, EC 4.1.2.17). Catalysed by L-fuculose-phosphate aldolase: Azoinq_10605.
7-Methyl-3-oxo-6-octenoyl-CoA <=> 5-Methylhex-4-enoyl-CoA + Acetyl-CoA. 7-Methyl-3-oxo-6-octenoyl-CoA + CoA <=> 5-Methylhex-4-enoyl-CoA + Acetyl-CoA (R08091, EC 2.3.1.16). Catalysed by acetyl-CoA acyltransferase: Azoinq_05120.
(2E)-5-Methylhexa-2,4-dienoyl-CoA <=> 3-Hydroxy-5-methylhex-4-enoyl-CoA. (2E)-5-Methylhexa-2,4-dienoyl-CoA + H2O <=> 3-Hydroxy-5-methylhex-4-enoyl-CoA (R08093, EC 4.2.1.17). Catalysed by enoyl-CoA hydratase: Azoinq_04450; 3-hydroxyacyl-CoA dehydrogenase / enoyl-CoA hydratase / 3-hydroxybutyryl-CoA epimerase: Azoinq_05140.
3-Hydroxy-5-methylhex-4-enoyl-CoA <=> 5-Methyl-3-oxo-4-hexenoyl-CoA. 3-Hydroxy-5-methylhex-4-enoyl-CoA + NAD+ <=> 5-Methyl-3-oxo-4-hexenoyl-CoA + NADH + H+ (R08094, EC 1.1.1.35). Catalysed by 3-hydroxyacyl-CoA dehydrogenase / enoyl-CoA hydratase / 3-hydroxybutyryl-CoA epimerase: Azoinq_05140.
5-Methyl-3-oxo-4-hexenoyl-CoA <=> 3-Methylcrotonyl-CoA. 5-Methyl-3-oxo-4-hexenoyl-CoA + CoA <=> 3-Methylcrotonyl-CoA + Acetyl-CoA (R08095, EC 2.3.1.16). Catalysed by acetyl-CoA acyltransferase: Azoinq_05120.
O-Phospho-L-serine <=> 3-Phosphonooxypyruvate. O-Phospho-L-serine + 2-Oxoglutarate <=> 3-Phosphonooxypyruvate + L-Glutamate (R04173, EC 2.6.1.52). Catalysed by phosphoserine aminotransferase: Azoinq_06590, serC (Azoinq_13245).
2,3,4,5-Tetrahydrodipicolinate <=> (2S,4S)-4-Hydroxy-2,3,4,5-tetrahydrodipicolinate. 2,3,4,5-Tetrahydrodipicolinate + NAD+ + H2O <=> (2S,4S)-4-Hydroxy-2,3,4,5-tetrahydrodipicolinate + NADH + H+ (R04198, EC 1.17.1.8). Catalysed by 4-hydroxy-tetrahydrodipicolinate reductase: dapB (Azoinq_12075).
2,3,4,5-Tetrahydrodipicolinate <=> (2S,4S)-4-Hydroxy-2,3,4,5-tetrahydrodipicolinate. 2,3,4,5-Tetrahydrodipicolinate + NADP+ + H2O <=> (2S,4S)-4-Hydroxy-2,3,4,5-tetrahydrodipicolinate + NADPH + H+ (R04199, EC 1.17.1.8). Catalysed by 4-hydroxy-tetrahydrodipicolinate reductase: dapB.
Protoanemonin <=> cis-Acetylacrylate. Protoanemonin + H2O <=> cis-Acetylacrylate (R05510, EC 3.1.1.45). Catalysed by carboxymethylenebutenolidase: Azoinq_08790.
2,3,4,5-Tetrahydrodipicolinate <=> N-Succinyl-2-L-amino-6-oxoheptanedioate. Succinyl-CoA + 2,3,4,5-Tetrahydrodipicolinate + H2O <=> CoA + N-Succinyl-2-L-amino-6-oxoheptanedioate (R04365, EC 2.3.1.117). Catalysed by 2,3,4,5-tetrahydropyridine-2,6-dicarboxylate N-succinyltransferase: dapD (Azoinq_00280).
N-Succinyl-LL-2,6-diaminoheptanedioate <=> N-Succinyl-2-L-amino-6-oxoheptanedioate. N-Succinyl-LL-2,6-diaminoheptanedioate + 2-Oxoglutarate <=> N-Succinyl-2-L-amino-6-oxoheptanedioate + L-Glutamate (R04475, EC 2.6.1.17). Catalysed by acetylornithine/N-succinyldiaminopimelate aminotransferase: Azoinq_03360, Azoinq_11570; N-succinyldiaminopimelate aminotransferase: Azoinq_00275.
cis-4-Carboxymethylenebut-2-en-4-olide <=> 2-Maleylacetate. cis-4-Carboxymethylenebut-2-en-4-olide + H2O <=> 2-Maleylacetate (R03893, EC 3.1.1.45). Catalysed by carboxymethylenebutenolidase: Azoinq_08790.
Chloroacetic acid <=> Glycolate. Chloroacetic acid + H2O <=> Glycolate + Hydrochloric acid (R05287, EC 3.8.1.2). Catalysed by 2-haloacid dehalogenase: Azoinq_03305.
trans-3-Chloro-2-propene-1-ol <=> trans-3-Chloroallyl aldehyde. trans-3-Chloro-2-propene-1-ol + NAD+ <=> trans-3-Chloroallyl aldehyde + NADH + H+ (R05233, EC 1.1.1.1). Catalysed by alcohol dehydrogenase, propanol-preferring: Azoinq_01180; alcohol dehydrogenase: yiaY.
cis-3-Chloro-2-propene-1-ol <=> cis-3-Chloroallyl aldehyde. cis-3-Chloro-2-propene-1-ol + NAD+ <=> cis-3-Chloroallyl aldehyde + NADH + H+ (R05234, EC 1.1.1.1). Catalysed by alcohol dehydrogenase, propanol-preferring: Azoinq_01180; alcohol dehydrogenase: yiaY.
Benzoylacetyl-CoA <=> Benzoyl-CoA. Benzoylacetyl-CoA + CoA <=> Benzoyl-CoA + Acetyl-CoA (R05506, EC 2.3.1.16). Catalysed by acetyl-CoA acyltransferase: Azoinq_05120.
Lactoyl-CoA <=> (S)-Lactate. Lactoyl-CoA + Acetate <=> (S)-Lactate + Acetyl-CoA (R05508, EC 2.8.3.1). Catalysed by propionate CoA-transferase: Azoinq_09820.
cis-2-Chloro-4-carboxymethylenebut-2-en-1,4-olide <=> 2-Chloromaleylacetate. cis-2-Chloro-4-carboxymethylenebut-2-en-1,4-olide + H2O <=> 2-Chloromaleylacetate (R05511, EC 3.1.1.45). Catalysed by carboxymethylenebutenolidase: Azoinq_08790.
trans-4-Carboxymethylenebut-2-en-4-olide <=> 2-Maleylacetate. trans-4-Carboxymethylenebut-2-en-4-olide + H2O <=> 2-Maleylacetate (R06838, EC 3.1.1.45). Catalysed by carboxymethylenebutenolidase: Azoinq_08790.
2,5-Dichloro-carboxymethylenebut-2-en-4-olide <=> 2,5-Dichloro-4-oxohex-2-enedioate. 2,5-Dichloro-carboxymethylenebut-2-en-4-olide + H2O <=> 2,5-Dichloro-4-oxohex-2-enedioate (R06835, EC 3.1.1.45). Catalysed by carboxymethylenebutenolidase: Azoinq_08790.
1-Hydroxymethylnaphthalene <=> 1-Naphthaldehyde. 1-Hydroxymethylnaphthalene + NAD+ <=> 1-Naphthaldehyde + NADH + H+ (R06917, EC 1.1.1.1). Catalysed by alcohol dehydrogenase, propanol-preferring: Azoinq_01180; alcohol dehydrogenase: yiaY.
(2-Naphthyl)methanol <=> 2-Naphthaldehyde. (2-Naphthyl)methanol + NAD+ <=> 2-Naphthaldehyde + NADH + H+ (R06927, EC 1.1.1.1). Catalysed by alcohol dehydrogenase, propanol-preferring: Azoinq_01180; alcohol dehydrogenase: yiaY.
2,4-Diamino-6-nitrotoluene <=> 2,4-Diamino-6-hydroxylaminotoluene (R08034, EC 1.12.99.6). Catalysed by hydrogenase large subunit: Azoinq_01495; hydrogenase small subunit: Azoinq_01510; uptake hydrogenase small subunit: Azoinq_08020; uptake hydrogenase large subunit: Azoinq_08025.
5-Fluoromuconolactone <=> 2-Maleylacetate. 5-Fluoromuconolactone + H2O <=> 2-Maleylacetate + Hydrofluoric acid (R08120, EC 3.1.1.45). Catalysed by carboxymethylenebutenolidase: Azoinq_08790.
4-Fluoromuconolactone <=> 2-Maleylacetate. 4-Fluoromuconolactone + H2O <=> 2-Maleylacetate + Hydrofluoric acid (R08121, EC 3.1.1.45). Catalysed by carboxymethylenebutenolidase: Azoinq_08790.
2,3,5-Trichlorodienelactone <=> 2,3,5-Trichloromaleylacetate. 2,3,5-Trichlorodienelactone + H2O <=> 2,3,5-Trichloromaleylacetate (R09136, EC 3.1.1.45). Catalysed by carboxymethylenebutenolidase: Azoinq_08790.
3-Chloro-2-methyldienelactone <=> 3-Chloro-2-methylmaleylacetate. 3-Chloro-2-methyldienelactone + H2O <=> 3-Chloro-2-methylmaleylacetate (R09220, EC 3.1.1.45). Catalysed by carboxymethylenebutenolidase: Azoinq_08790.
2-Chloro-5-methyl-cis-dienelactone <=> 2-Chloro-5-methylmaleylacetate. 2-Chloro-5-methyl-cis-dienelactone + H2O <=> 2-Chloro-5-methylmaleylacetate (R09222, EC 3.1.1.45). Catalysed by carboxymethylenebutenolidase: Azoinq_08790.
Ethanol <=> Acetaldehyde. Ethanol + Ubiquinone <=> Acetaldehyde + Ubiquinol (R09479, EC 1.1.5.5). Catalysed by alcohol dehydrogenase (quinone), cytochrome c subunit: Azoinq_11655.
3,24-Dioxocholest-4-en-26-oyl-CoA <=> 3-Oxochol-4-en-24-oyl-CoA. 3,24-Dioxocholest-4-en-26-oyl-CoA + CoA <=> 3-Oxochol-4-en-24-oyl-CoA + Propanoyl-CoA (R13467, EC 2.3.1.16). Catalysed by acetyl-CoA acyltransferase: Azoinq_05120.
3,22-Dioxochol-4-en-24-oyl-CoA <=> 3-Oxopregnene-20-carboxyl-CoA. 3,22-Dioxochol-4-en-24-oyl-CoA + CoA <=> 3-Oxopregnene-20-carboxyl-CoA + Acetyl-CoA (R13471, EC 2.3.1.16). Catalysed by acetyl-CoA acyltransferase: Azoinq_05120.
3-[(3aS,4S,5R,7aS)-5-Hydroxy-7a-methyl-1-oxooctahydro-1H-inden-4-yl]-3-oxopropanoyl-CoA <=> (3aS,4S,5R,7aS)-5-Hydroxy-7a-methyl-1-oxooctahydro-1H-indene-4-carboxyl-CoA + Acetyl-CoA. 3-[(3aS,4S,5R,7aS)-5-Hydroxy-7a-methyl-1-oxooctahydro-1H-inden-4-yl]-3-oxopropanoyl-CoA + CoA <=> (3aS,4S,5R,7aS)-5-Hydroxy-7a-methyl-1-oxooctahydro-1H-indene-4-carboxyl-CoA + Acetyl-CoA (R13479, EC 2.3.1.16). Catalysed by acetyl-CoA acyltransferase: Azoinq_05120.
9-Carboxy-6-methyl-3,7-dioxononanoyl-CoA <=> 7-Carboxy-4-methyl-5-oxoheptanoyl-CoA. 9-Carboxy-6-methyl-3,7-dioxononanoyl-CoA + CoA <=> 7-Carboxy-4-methyl-5-oxoheptanoyl-CoA + Acetyl-CoA (R13483, EC 2.3.1.16). Catalysed by acetyl-CoA acyltransferase: Azoinq_05120.

## Other genes on the map
fdx (Azoinq_14695): ferredoxin, 2Fe-2S [K04755]

## Modules complete in this genome
Assimilatory nitrate reduction, nitrate => ammonia (M00531)
Phosphate acetyltransferase-acetate kinase pathway, acetyl-CoA => acetate (M00579)
Nitrogen fixation, nitrogen => ammonia (M00175)

## Related pathways
Glycolysis / Gluconeogenesis; Citrate cycle (TCA cycle); Pentose phosphate pathway; Fructose and mannose metabolism; Ascorbate and aldarate metabolism; Purine metabolism; Glycine, serine and threonine metabolism; Lysine biosynthesis; Lysine degradation; Tyrosine metabolism; Phenylalanine metabolism; Chlorocyclohexane and chlorobenzene degradation; Benzoate degradation; Fluorobenzoate degradation; Inositol phosphate metabolism; Pyruvate metabolism; Dioxin degradation; Xylene degradation; Toluene degradation; Chloroalkane and chloroalkene degradation; Naphthalene degradation; Aminobenzoate degradation; Glyoxylate and dicarboxylate metabolism; Nitrotoluene degradation; Styrene degradation; Methane metabolism; Carbon fixation by Calvin cycle; Other carbon fixation pathways; Vitamin B6 metabolism; Nicotinate and nicotinamide metabolism; Pinene, camphor and geraniol degradation; Nitrogen metabolism; Sulfur metabolism; Caprolactam degradation
